Pathway: Galactose metabolism - Rhizobium leguminosarum bv. trifolii WSM2304
KEGG pathway rlt00052
Organism: Rhizobium leguminosarum bv. trifolii WSM2304 (Prokaryotes > Bacteria > Alphaproteobacteria > Rhizobium)
Projected from a reference pathway through KEGG orthologs, so not all of it need apply to this organism.
Only part of this genome's gene assignments is listed here.
Class: Metabolism > Carbohydrate metabolism

Galactonate degradation, De Ley-Doudoroff pathway, galactonate => glycerate-3P (module M00552, complete in this genome):
1) D-Galactonate => 2-Dehydro-3-deoxy-D-galactonate. D-Galactonate <=> 2-Dehydro-3-deoxy-D-galactonate + H2O (R03033, EC 4.2.1.6). Catalysed by galactonate dehydratase: Rleg2_3479, Rleg2_3665, Rleg2_3671, Rleg2_5451.
2) 2-Dehydro-3-deoxy-D-galactonate => 2-Dehydro-3-deoxy-6-phospho-D-galactonate. ATP + 2-Dehydro-3-deoxy-D-galactonate <=> ADP + 2-Dehydro-3-deoxy-6-phospho-D-galactonate (R03387, EC 2.7.1.58). Catalysed by 2-dehydro-3-deoxygalactonokinase: Rleg2_0502.
3) 2-Dehydro-3-deoxy-6-phospho-D-galactonate => D-Glyceraldehyde 3-phosphate. 2-Dehydro-3-deoxy-6-phospho-D-galactonate <=> Pyruvate + D-Glyceraldehyde 3-phosphate (R01064, EC 4.1.2.21). Catalysed by 2-dehydro-3-deoxyphosphogalactonate aldolase: Rleg2_0501.
4) D-Glyceraldehyde 3-phosphate => 3-Phospho-D-glyceroyl phosphate. D-Glyceraldehyde 3-phosphate + Orthophosphate + NAD+ <=> 3-Phospho-D-glyceroyl phosphate + NADH + H+ (R01061, EC 1.2.1.12). Catalysed by glyceraldehyde 3-phosphate dehydrogenase (phosphorylating): Rleg2_3237.
5) 3-Phospho-D-glyceroyl phosphate => 3-Phospho-D-glycerate. ATP + 3-Phospho-D-glycerate <=> ADP + 3-Phospho-D-glyceroyl phosphate (R01512, EC 2.7.2.3). Catalysed by phosphoglycerate kinase: Rleg2_3241.

Galactose degradation, Leloir pathway, galactose => alpha-D-glucose-1P (module M00632, partly present):
1) D-Galactose <=> alpha-D-Galactose (R10619, EC 5.1.3.3). Catalysed by aldose 1-epimerase: Rleg2_3474, Rleg2_3804.
2) alpha-D-Galactose => alpha-D-Galactose 1-phosphate. Reaction R01092.
3) alpha-D-Galactose 1-phosphate + UDP-glucose <=> UDP-alpha-D-galactose + D-Glucose 1-phosphate. Reaction R00955.
4) UDP-alpha-D-galactose <=> UDP-glucose. UDP-glucose <=> UDP-alpha-D-galactose (R00291, EC 5.1.3.2). Catalysed by UDP-glucose 4-epimerase: Rleg2_0227, Rleg2_3232, Rleg2_3859, Rleg2_5599, Rleg2_6416.

Further reactions:
* D-Tagatose <=> D-Tagatose 6-phosphate. ATP + D-Tagatose <=> ADP + D-Tagatose 6-phosphate (R02927, EC 2.7.1.101). Catalysed by tagatose kinase: Rleg2_0261.
* D-Tagatose 6-phosphate <=> D-Fructose 6-phosphate (R11623, EC 5.1.3.40). Catalysed by D-tagatose 6-phosphate 4-epimerase: Rleg2_0262.
* D-Galactose => D-Galactono-1,4-lactone. D-Galactose + NAD+ <=> D-Galactono-1,4-lactone + NADH + H+ (R01094, EC 1.1.1.48). Catalysed by D-galactose 1-dehydrogenase: Rleg2_1072; galactose dehydrogenase: Rleg2_0503.
* D-Galactose => D-Galactono-1,4-lactone. D-Galactose + NADP+ <=> D-Galactono-1,4-lactone + NADPH + H+ (R01097, EC 1.1.1.120, 1.1.1.48). Catalysed by D-galactose 1-dehydrogenase: Rleg2_1072; galactose dehydrogenase: Rleg2_0503.
* Lactose => alpha-D-Glucose + D-Galactose. Lactose + H2O <=> alpha-D-Glucose + D-Galactose (R01678, EC 3.2.1.23). Catalysed by beta-galactosidase: Rleg2_3487.
* alpha-D-Glucose <=> alpha-D-Glucose 6-phosphate. ATP + alpha-D-Glucose <=> ADP + alpha-D-Glucose 6-phosphate (R01786, EC 2.7.1.2). Catalysed by glucokinase: Rleg2_4129; glucokinase: Rleg2_5489.
* Galactan => D-Galactose. Galactan + H2O <=> D-Galactose + Galactan (R01105, EC 3.2.1.23). Catalysed by beta-galactosidase: Rleg2_3487; beta-galactosidase: Rleg2_2323.
* alpha-D-Galactosyl-(1->3)-1D-myo-inositol <=> D-Galactose + myo-Inositol. alpha-D-Galactosyl-(1->3)-1D-myo-inositol + H2O <=> myo-Inositol + D-Galactose (R01194, EC 3.2.1.22). Catalysed by alpha-galactosidase: Rleg2_4755, Rleg2_5903, Rleg2_5908.
* Raffinose => Sucrose. Raffinose + H2O <=> D-Galactose + Sucrose (R01103, EC 3.2.1.22). Catalysed by alpha-galactosidase: Rleg2_4755, Rleg2_5903, Rleg2_5908.
* Sucrose => D-Glucose + D-Fructose. Sucrose + H2O <=> D-Fructose + D-Glucose (R00801, EC 3.2.1.20, 3.2.1.26). Catalysed by alpha-glucosidase: Rleg2_0358, Rleg2_2833; beta-fructofuranosidase: Rleg2_5749.
* Raffinose => Melibiose. Raffinose + H2O <=> Melibiose + D-Fructose (R02410, EC 3.2.1.26). Catalysed by beta-fructofuranosidase: Rleg2_5749.
* Melibiose => D-Galactose + D-Glucose. Melibiose + H2O <=> D-Galactose + D-Glucose (R01101, EC 3.2.1.22). Catalysed by alpha-galactosidase: Rleg2_4755, Rleg2_5903, Rleg2_5908.
* Stachyose => D-Galactose + Raffinose. Stachyose + H2O <=> Raffinose + D-Galactose (R03634, EC 3.2.1.22). Catalysed by alpha-galactosidase: Rleg2_4755, Rleg2_5903, Rleg2_5908.
* Stachyose => D-Gal alpha 1->6D-Gal alpha 1->6D-Glucose. Stachyose + H2O <=> D-Gal alpha 1->6D-Gal alpha 1->6D-Glucose + D-Fructose (R03635, EC 3.2.1.26). Catalysed by beta-fructofuranosidase: Rleg2_5749.
* D-Gal alpha 1->6D-Gal alpha 1->6D-Glucose => Melibiose + D-Galactose. D-Gal alpha 1->6D-Gal alpha 1->6D-Glucose + H2O <=> D-Galactose + Melibiose (R05549, EC 3.2.1.22). Catalysed by alpha-galactosidase: Rleg2_4755, Rleg2_5903, Rleg2_5908.
* D-Glucose 1-phosphate <=> UDP-glucose. UTP + D-Glucose 1-phosphate <=> Diphosphate + UDP-glucose (R00289, EC 2.7.7.9). Catalysed by UTP--glucose-1-phosphate uridylyltransferase: Rleg2_3313.
* D-Glucose 1-phosphate <=> alpha-D-Glucose 6-phosphate (R00959, EC 5.4.2.2). Catalysed by phosphoglucomutase: Rleg2_3351.
* 3-beta-D-Galactosyl-sn-glycerol <=> Glycerol + D-Galactose. 3-beta-D-Galactosyl-sn-glycerol + H2O <=> D-Galactose + Glycerol (R01104, EC 3.2.1.22). Catalysed by alpha-galactosidase: Rleg2_4755, Rleg2_5903, Rleg2_5908.
* Epimelibiose <=> D-Mannose + D-Galactose. Epimelibiose + H2O <=> D-Mannose + D-Galactose (R01329, EC 3.2.1.22). Catalysed by alpha-galactosidase: Rleg2_4755, Rleg2_5903, Rleg2_5908.
* Melibiitol <=> D-Sorbitol + D-Galactose. Melibiitol + H2O <=> D-Sorbitol + D-Galactose (R02926, EC 3.2.1.22). Catalysed by alpha-galactosidase: Rleg2_4755, Rleg2_5903, Rleg2_5908.

Modules complete in this genome:
* Galactonate degradation, De Ley-Doudoroff pathway, galactonate => glycerate-3P (M00552)
